One subsystem of L_lactis_310 (DriesClose/Validation-PaRMMoSaHN), a genome-scale metabolic model of an organism or community that the file does not name: 54 reactions and 4 genes.

- CoA + 3-Oxoadipyl-CoA => Acetyl-CoA + Succinyl-CoA in the cytosol. Succinyl-CoA:acetyl-CoA C-acyltransferase (EC 2.3.1.9, 2.3.1.16), encoded by MAHDIM_08525 or MAHDIM_10125. KEGG R00829; MetaNetX MNXR94967.
- 2 Acetyl-CoA <=> CoA + Acetoacetyl-CoA in the cytosol. Acetyl-CoA:acetyl-CoA C-acetyltransferase (EC 2.3.1.16, 2.3.1.9), encoded by MAHDIM_08525 or MAHDIM_10125. KEGG R00238; MetaNetX MNXR95194.
- Acetyl-CoA + Propionyl-CoA <=> CoA + 2-Methylacetoacetyl-CoA in the cytosol. acetyl-CoA:propanoyl-CoA 2-C-acetyltransferase (EC 2.3.1.9, 2.3.1.16), encoded by MAHDIM_08525 or MAHDIM_10125. KEGG R00927; MetaNetX MNXR95195.
- Acetyl-CoA + Butyryl-CoA <=> CoA + 3-Oxohexanoyl-CoA in the cytosol. butanoyl-CoA:acetyl-CoA C-butanoyltransferase (EC 2.3.1.9, 2.3.1.16), encoded by MAHDIM_08525 or MAHDIM_10125. KEGG R01177; MetaNetX MNXR95196.
- Acetyl-CoA + Octanoyl-CoA <=> CoA + 3-Oxodecanoyl-CoA in the cytosol. Octanoyl-CoA:acetyl-CoA C-acyltransferase (EC 2.3.1.9, 2.3.1.16), encoded by MAHDIM_08525 or MAHDIM_10125. KEGG R03778; MetaNetX MNXR95198.
- Acetyl-CoA + Myristoyl-CoA <=> CoA + 3-Oxopalmitoyl-CoA in the cytosol. myristoyl-CoA:acetylCoA C-myristoyltransferase (EC 2.3.1.9, 2.3.1.16), encoded by MAHDIM_08525 or MAHDIM_10125. KEGG R03991; MetaNetX MNXR95203.
- Acetyl-CoA + Decanoyl-CoA <=> CoA + 3-Oxododecanoyl-CoA in the cytosol. Decanoyl-CoA:acetyl-CoA C-acyltransferase (EC 2.3.1.9, 2.3.1.16), encoded by MAHDIM_08525 or MAHDIM_10125. KEGG R04742; MetaNetX MNXR95200.
- Acetyl-CoA + Hexanoyl-CoA <=> CoA + 3-Oxooctanoyl-CoA in the cytosol. Hexanoyl-CoA:acetyl-CoA C-acyltransferase (EC 2.3.1.9, 2.3.1.16), encoded by MAHDIM_08525 or MAHDIM_10125. KEGG R04747; MetaNetX MNXR109092.
- CoA + Benzoyl acetyl-CoA <=> H+ + Acetyl-CoA + Benzoyl-CoA in the cytosol. rxn03796 (EC 2.3.1.9, 2.3.1.16), encoded by MAHDIM_08525 or MAHDIM_10125. KEGG R05506; MetaNetX MNXR109642.
- Acetyl-CoA + Acyl-CoA <=> CoA + 3-Oxoacyl-CoA in the cytosol. Acyl-CoA:acetyl-CoA C-acyltransferase (EC 2.3.1.9, 2.3.1.16), encoded by MAHDIM_08525 or MAHDIM_10125. KEGG R00391; MetaNetX MNXR100928.
- Acetyl-CoA + Lauroyl-CoA <=> CoA + 3-Oxotetradecanoyl-CoA in the cytosol. Lauroyl-CoA:acetyl-CoA C-acyltransferase (EC 2.3.1.9, 2.3.1.16), encoded by MAHDIM_08525 or MAHDIM_10125. KEGG R03858; MetaNetX MNXR95201.
- Acetyl-CoA + OPC6-CoA <=> CoA + 3-Oxo-OPC8-CoA in the cytosol. rxn07681 (EC 2.3.1.9, 2.3.1.16), encoded by MAHDIM_08525 or MAHDIM_10125. KEGG R07891; MetaNetX MNXR111474.
- Acetyl-CoA + OPC4-CoA <=> CoA + 3-Oxo-OPC6-CoA in the cytosol. rxn07685 (EC 2.3.1.9, 2.3.1.16), encoded by MAHDIM_08525 or MAHDIM_10125. KEGG R07895; MetaNetX MNXR111478.
- Acetyl-CoA + (+)-7-Isojasmonic acid CoA <=> CoA + 3-Oxo-OPC4-CoA in the cytosol. rxn07689 (EC 2.3.1.9, 2.3.1.16), encoded by MAHDIM_08525 or MAHDIM_10125. KEGG R07899; MetaNetX MNXR111482.
- Acetyl-CoA + (4Z,7Z,10Z,13Z,16Z,19Z)-Docosahexaenoyl-CoA <=> CoA + (6Z,9Z,12Z,15Z,18Z,21Z)-3-Oxotetracosahexa-6,9,12,15,18,21-enoyl-CoA in the cytosol. rxn07727 (EC 2.3.1.9, 2.3.1.16), encoded by MAHDIM_08525 or MAHDIM_10125. KEGG R07937; MetaNetX MNXR111520.
- Acetyl-CoA + (4Z,7Z,10Z,13Z,16Z)-Docosapentaenoyl-CoA <=> CoA + (6Z,9Z,12Z,15Z,18Z)-3-Oxotetracosapenta-6,9,12,15,18-enoyl-CoA in the cytosol. rxn07743 (EC 2.3.1.9, 2.3.1.16), encoded by MAHDIM_08525 or MAHDIM_10125. KEGG R07953; MetaNetX MNXR111536.
- CoA + 7-Methyl-3-oxo-6-octenoyl-CoA <=> Acetyl-CoA + 5-Methylhex-4-enoyl-CoA in the cytosol. 7-methyl-3-oxo-6-octenoyl-CoA:acetyl-CoA C-acyltransferase (EC 2.3.1.9, 2.3.1.16), encoded by MAHDIM_08525 or MAHDIM_10125. KEGG R08091; MetaNetX MNXR111670.
- CoA + 5-Methyl-3-oxo-4-hexenoyl-CoA <=> H+ + Acetyl-CoA + Dimethylacryloyl-CoA in the cytosol. 3-methylcrotonyl-CoA:acetyl-CoA C-acyltransferase (EC 2.3.1.9, 2.3.1.16), encoded by MAHDIM_08525 or MAHDIM_10125. KEGG R08095; MetaNetX MNXR111674.
- ATP + CoA + Butyrate => PPi + H+ + AMP + Butyryl-CoA in the cytosol. Butanoate:CoA ligase (AMP-forming) (EC 6.2.1.2, 6.2.1.3), encoded by MAHDIM_04390. KEGG R01176; MetaNetX MNXR106852.
- ATP + CoA + Palmitate => PPi + H+ + AMP + Palmitoyl-CoA in the cytosol. Palmitate:CoA ligase (AMP-forming) (EC 6.2.1.2, 6.2.1.3), encoded by MAHDIM_04390. KEGG R01280; MetaNetX MNXR99153.
- CoA + 3alpha,7alpha-Dihydroxy-5beta-24-oxocholestanoyl-CoA => Propionyl-CoA + Chenodeoxyglycocholoyl-CoA in the cytosol. acetyl-CoA C-acyltransferase, putative / 3-ketoacyl-CoA thiolase, putative (EC 2.3.1.9, 2.3.1.16), encoded by MAHDIM_08525 or MAHDIM_10125.
- ATP + CoA + fa1 => PPi + AMP + fa1coa in the cytosol. FACOAL140(ISO) (EC 6.2.1.2, 6.2.1.3), encoded by MAHDIM_04390.
- ATP + CoA + fa4 => PPi + AMP + fa4coa in the cytosol. FACOAL150(anteiso) (EC 6.2.1.2, 6.2.1.3), encoded by MAHDIM_04390.
- ATP + CoA + fa3 => PPi + AMP + fa3coa in the cytosol. FACOAL150(ISO) (EC 6.2.1.2, 6.2.1.3), encoded by MAHDIM_04390.
- ATP + CoA + fa6 => PPi + AMP + fa6coa in the cytosol. FACOAL160(ISO) (EC 6.2.1.2, 6.2.1.3), encoded by MAHDIM_04390.
- ATP + CoA + fa12 => PPi + AMP + fa12coa in the cytosol. FACOAL170(anteiso) (EC 6.2.1.2, 6.2.1.3), encoded by MAHDIM_04390.
- ATP + CoA + fa11 => PPi + AMP + fa11coa in the cytosol. FACOAL170(ISO) (EC 6.2.1.2, 6.2.1.3), encoded by MAHDIM_04390.
- ATP + CoA + Myristic acid => PPi + H+ + AMP + Myristoyl-CoA in the cytosol. acyl-coenzyme A ligase (EC 6.2.1.2, 6.2.1.3), encoded by MAHDIM_04390.
- ATP [cytosol] + CoA [cytosol] + H+ [extracellular space] + Decanoate [extracellular space] => PPi [cytosol] + 2 H+ [cytosol] + AMP [cytosol] + Decanoyl-CoA [cytosol]. fatty-acid-CoA ligase (decanoate transport via vectoral Co-A coupling) (EC 6.2.1.2, 6.2.1.3), encoded by MAHDIM_04390.
- ATP [cytosol] + CoA [cytosol] + H+ [extracellular space] + ddca [extracellular space] => PPi [cytosol] + 2 H+ [cytosol] + AMP [cytosol] + Lauroyl-CoA [cytosol]. fatty-acid-CoA ligase (dodecanoate transport via vectoral Co-A coupling) (EC 6.2.1.2, 6.2.1.3), encoded by MAHDIM_04390.
- ATP [cytosol] + CoA [cytosol] + H+ [extracellular space] + Myristic acid [extracellular space] => PPi [cytosol] + 2 H+ [cytosol] + AMP [cytosol] + Myristoyl-CoA [cytosol]. fatty-acid-CoA ligase (tetradecanoate transport via vectoral Co-A coupling) (EC 6.2.1.2, 6.2.1.3), encoded by MAHDIM_04390.
- ATP [cytosol] + CoA [cytosol] + H+ [extracellular space] + tetradecenoate [extracellular space] => PPi [cytosol] + H+ [cytosol] + AMP [cytosol] + Tetradecenoyl-CoA [cytosol]. fatty-acid-CoA ligase (tetradecenoate transport via vectoral Co-A coupling) (EC 6.2.1.2, 6.2.1.3), encoded by MAHDIM_04390.
- ATP [cytosol] + CoA [cytosol] + H+ [extracellular space] + Palmitate [extracellular space] => PPi [cytosol] + 2 H+ [cytosol] + AMP [cytosol] + Palmitoyl-CoA [cytosol]. fatty-acid-CoA ligase (hexadecanoate transport via vectoral Co-A coupling) (EC 6.2.1.2, 6.2.1.3), encoded by MAHDIM_04390.
- ATP [cytosol] + CoA [cytosol] + H+ [extracellular space] + hexadecenoate [extracellular space] => PPi [cytosol] + H+ [cytosol] + AMP [cytosol] + Hexadecenoyl-CoA [cytosol]. fatty-acid-CoA ligase (hexadecenoate transport via vectoral Co-A coupling) (EC 6.2.1.2, 6.2.1.3), encoded by MAHDIM_04390.
- ATP [cytosol] + CoA [cytosol] + H+ [extracellular space] + ocdca [extracellular space] => PPi [cytosol] + 2 H+ [cytosol] + AMP [cytosol] + strcoa [cytosol]. fatty-acid-CoA ligase (octadecanoate transport via vectoral Co-A coupling) (EC 6.2.1.2, 6.2.1.3), encoded by MAHDIM_04390.
- ATP [cytosol] + CoA [cytosol] + H+ [extracellular space] + octadecenoate [extracellular space] => PPi [cytosol] + H+ [cytosol] + AMP [cytosol] + Octadecenoyl-CoA [cytosol]. fatty-acid-CoA ligase (octadecenoate transport via vectoral Co-A coupling) (EC 6.2.1.2, 6.2.1.3), encoded by MAHDIM_04390.
- ATP [cytosol] + CoA [cytosol] + H+ [extracellular space] + Hexanoate [extracellular space] => PPi [cytosol] + 2 H+ [cytosol] + AMP [cytosol] + Hexanoyl-CoA [cytosol]. fatty-acid-CoA ligase (hexanoate transport via vectoral Co-A coupling) (EC 6.2.1.2, 6.2.1.3), encoded by MAHDIM_04390.
- ATP [cytosol] + CoA [cytosol] + H+ [extracellular space] + octanoate [extracellular space] => PPi [cytosol] + 2 H+ [cytosol] + AMP [cytosol] + Octanoyl-CoA [cytosol]. fatty-acid-CoA ligase (octanoate transport via vectoral Co-A coupling) (EC 6.2.1.2, 6.2.1.3), encoded by MAHDIM_04390.
- CoA + 3-Oxostearoyl-CoA => H+ + Acetyl-CoA + Palmitoyl-CoA in the cytosol. 3-ketoacyl-CoA thiolase (EC 2.3.1.9, 2.3.1.16), encoded by MAHDIM_08525 or MAHDIM_10125.
- ATP + CoA + octanoate => PPi + H+ + AMP + Octanoyl-CoA in the cytosol. octanoyl-CoA ligase (EC 6.2.1.2, 6.2.1.3), encoded by MAHDIM_04390. MetaNetX MNXR99205.
- ATP + CoA + octadecynoate => PPi + AMP + Octadecynoyl-CoA in the cytosol. fatty-acid--CoA ligase (octadecynoate) (EC 6.2.1.2, 6.2.1.3), encoded by MAHDIM_04390.
- ATP + CoA + ocdca => PPi + H+ + AMP + strcoa in the cytosol. acyl-coenzyme A ligase (EC 6.2.1.2, 6.2.1.3), encoded by MAHDIM_04390. MetaNetX MNXR99164.
- ATP + CoA + ddca => PPi + H+ + AMP + Lauroyl-CoA in the cytosol. acyl-coenzyme A ligase (EC 6.2.1.2, 6.2.1.3), encoded by MAHDIM_04390. MetaNetX MNXR120051.
- ATP + CoA + Decanoate => PPi + H+ + AMP + Decanoyl-CoA in the cytosol. fatty-acid--CoA ligase (decanoate), peroxisomal (EC 6.2.1.2, 6.2.1.3), encoded by MAHDIM_04390. MetaNetX MNXR118203.
- ATP + CoA + Fatty acid (Iso-C16:1) <=> PPi + H+ + AMP + Iso-C16:1 CoA in the cytosol. fatty-acid--CoA ligase (Iso-C16:1) (EC 6.2.1.2, 6.2.1.3), encoded by MAHDIM_04390.
- ATP + CoA + Fatty acid (Anteiso-C17:1) <=> PPi + H+ + AMP + Anteiso-C17:1 CoA in the cytosol. fatty-acid--CoA ligase (anteiso-C17:1) (EC 6.2.1.2, 6.2.1.3), encoded by MAHDIM_04390.
- ATP + CoA + Fatty acid (Iso-C17:1) <=> PPi + H+ + AMP + Iso-C17:1 CoA in the cytosol. fatty-acid--CoA ligase (Iso-C17:1) (EC 6.2.1.2, 6.2.1.3), encoded by MAHDIM_04390.
- ATP + CoA + fa1 => PPi + AMP + Iso-C14:0 CoA in the cytosol. fatty-acid--CoA ligase (Iso-C14:0) (EC 6.2.1.2, 6.2.1.3), encoded by MAHDIM_04390.
- ATP + CoA + fa4 => PPi + AMP + Anteiso-C15:0 CoA in the cytosol. fatty-acid--CoA ligase (anteiso-C15:0) (EC 6.2.1.2, 6.2.1.3), encoded by MAHDIM_04390.
- ATP + CoA + fa3 => PPi + AMP + Iso-C15:0 CoA in the cytosol. fatty-acid--CoA ligase (Iso-C15:0) (EC 6.2.1.2, 6.2.1.3), encoded by MAHDIM_04390.
- ATP + CoA + fa6 => PPi + AMP + Iso-C16:0 CoA in the cytosol. fatty-acid--CoA ligase (Iso-C16:0) (EC 6.2.1.2, 6.2.1.3), encoded by MAHDIM_04390.
- ATP + CoA + fa11 => PPi + AMP + Iso-C17:0 CoA in the cytosol. fatty-acid--CoA ligase (Iso-C17:0) (EC 6.2.1.2, 6.2.1.3), encoded by MAHDIM_04390.
- ATP + CoA + Oleate => PPi + H+ + AMP + cis-octadec-9-enoyl-coa in the cytosol. acyl coa transferase (c18:1(c9)) (EC 6.2.1.2, 6.2.1.3), encoded by MAHDIM_04390. MetaNetX MNXR122919.
- NAD + (2R)-3-hydroxy-2-methylpropanoate <=> H+ + NADH + (2S)-2-methyl-3-oxopropanoate in the cytosol. 3-Hydroxy-2-methylpropanoate:NAD+ oxidoreductase (EC 1.1.1.31), encoded by MAHDIM_12565.

Subsystem: oleate beta-oxidation